Pathway: Metabolic pathways - Frondihabitans sp. PAMC 28766 (part 5 of 6)
KEGG pathway frp01100
Organism: Frondihabitans sp. PAMC 28766 (Prokaryotes > Bacteria > Actinomycetota > Frondihabitans)
The steps and any description are KEGG's general ones. This genome's genes are matched to them by orthology.

## Further reactions
* 1-(5'-Phosphoribosyl)-5-amino-4-imidazolecarboxamide <=> 5-Amino-4-imidazolecarboxyamide. 1-(5'-Phosphoribosyl)-5-amino-4-imidazolecarboxamide + Diphosphate <=> 5-Amino-4-imidazolecarboxyamide + 5-Phospho-alpha-D-ribose 1-diphosphate (R04378, EC 2.4.2.7). Catalysed by adenine phosphoribosyltransferase: AX769_10740.
* Inosine <=> Hypoxanthine. Inosine + H2O <=> Hypoxanthine + D-Ribose (R01770, EC 3.2.2.2). Catalysed by inosine/uridine nucleosidase: rihB (AX769_04360).
* Hypoxanthine <=> Adenine. Adenine + H2O <=> Hypoxanthine + Ammonia (R01244, EC 3.5.4.2). Catalysed by adenine deaminase: AX769_07615.
* Hypoxanthine <=> Deoxyinosine. Deoxyinosine + Orthophosphate <=> Hypoxanthine + 2-Deoxy-D-ribose 1-phosphate (R02748, EC 2.4.2.1). Catalysed by purine-nucleoside phosphorylase: AX769_18270.
* IMP <=> Hypoxanthine. IMP + Diphosphate <=> Hypoxanthine + 5-Phospho-alpha-D-ribose 1-diphosphate (R01132, EC 2.4.2.8). Catalysed by hypoxanthine phosphoribosyltransferase: AX769_04790.
* IMP <=> GMP. IMP + Ammonia + NADP+ <=> GMP + NADPH + H+ (R01134, EC 1.7.1.7). Catalysed by GMP reductase: AX769_15145.
* Dimethylallyl diphosphate <=> tRNA containing 6-isopentenyladenosine. Dimethylallyl diphosphate + tRNA adenine <=> Diphosphate + tRNA containing 6-isopentenyladenosine (R01122, EC 2.5.1.75). Catalysed by tRNA dimethylallyltransferase: AX769_10885.
* 3-Methyl-2-oxobutanoic acid <=> [Dihydrolipoyllysine-residue (2-methylpropanoyl)transferase] S-(2-methylpropanoyl)dihydrolipoyllysine. 3-Methyl-2-oxobutanoic acid + Enzyme N6-(lipoyl)lysine <=> [Dihydrolipoyllysine-residue (2-methylpropanoyl)transferase] S-(2-methylpropanoyl)dihydrolipoyllysine + CO2 (R01701, EC 1.2.4.4). Catalysed by 2-oxoisovalerate dehydrogenase E1 component subunit alpha: AX769_02930.
* 2-Oxobutanoate <=> 2-(alpha-Hydroxypropyl)thiamine diphosphate. 2-Oxobutanoate + Thiamin diphosphate <=> 2-(alpha-Hydroxypropyl)thiamine diphosphate + CO2 (R10996, EC 1.2.4.4). Catalysed by 2-oxoisovalerate dehydrogenase E1 component subunit alpha: AX769_02930.
* 2-(alpha-Hydroxypropyl)thiamine diphosphate <=> Enzyme N6-(S-propyldihydrolipoyl)lysine. 2-(alpha-Hydroxypropyl)thiamine diphosphate + Enzyme N6-(lipoyl)lysine <=> Enzyme N6-(S-propyldihydrolipoyl)lysine + Thiamin diphosphate (R10997, EC 1.2.4.4). Catalysed by 2-oxoisovalerate dehydrogenase E1 component subunit alpha: AX769_02930.
* (S)-3-Methyl-2-oxopentanoic acid <=> [Dihydrolipoyllysine-residue (2-methylpropanoyl)transferase] S-(2-methylbutanoyl)dihydrolipoyllysine. (S)-3-Methyl-2-oxopentanoic acid + Enzyme N6-(lipoyl)lysine <=> [Dihydrolipoyllysine-residue (2-methylpropanoyl)transferase] S-(2-methylbutanoyl)dihydrolipoyllysine + CO2 (R04225, EC 1.2.4.4). Catalysed by 2-oxoisovalerate dehydrogenase E1 component subunit alpha: AX769_02930.
* (S)-2-Methylbutanoyl-CoA <=> [Dihydrolipoyllysine-residue (2-methylpropanoyl)transferase] S-(2-methylbutanoyl)dihydrolipoyllysine. (S)-2-Methylbutanoyl-CoA + Enzyme N6-(dihydrolipoyl)lysine <=> CoA + [Dihydrolipoyllysine-residue (2-methylpropanoyl)transferase] S-(2-methylbutanoyl)dihydrolipoyllysine (R03174, EC 2.3.1.168). Catalysed by 2-oxoisovalerate dehydrogenase E2 component (dihydrolipoyl transacylase): AX769_02915.
* alpha-D-Glucose <=> D-Fructose (R00878, EC 5.3.1.5). Catalysed by xylose isomerase: AX769_02125.
* D-Fructose <=> D-Fructose 6-phosphate. ATP + D-Fructose <=> ADP + D-Fructose 6-phosphate (R00760, EC 2.7.1.4). Catalysed by fructokinase: AX769_00160.
* D-Fructose 1-phosphate <=> Glycerone phosphate. D-Fructose 1-phosphate <=> Glycerone phosphate + D-Glyceraldehyde (R02568, EC 4.1.2.13). Catalysed by fructose-bisphosphate aldolase, class II: AX769_08825, AX769_12495, AX769_17610.
* D-Fructose 1-phosphate <=> D-Fructose 1,6-bisphosphate. ATP + D-Fructose 1-phosphate <=> ADP + D-Fructose 1,6-bisphosphate (R13203, EC 2.7.1.56). Catalysed by 1-phosphofructokinase: AX769_20120.
* D-Fructose <=> D-Fructose 1-phosphate. Protein N(pi)-phospho-L-histidine + D-Fructose <=> Protein histidine + D-Fructose 1-phosphate (R03232, EC 2.7.1.202). Catalysed by fructose PTS system EIIBC or EIIC component: AX769_20125.
* alpha-D-Glucose <=> beta-D-Glucose (R01602, EC 5.1.3.3). Catalysed by aldose 1-epimerase: AX769_21080, AX769_21185.
* beta-D-Glucose <=> beta-D-Glucose 6-phosphate. ATP + beta-D-Glucose <=> ADP + beta-D-Glucose 6-phosphate (R01600, EC 2.7.1.2). Catalysed by glucokinase: AX769_06910; glucokinase: AX769_06495, AX769_08390, AX769_09250, AX769_11880, AX769_17595.
* beta-D-Glucose <=> beta-D-Glucose 6-phosphate. Polyphosphate + beta-D-Glucose <=> Polyphosphate + beta-D-Glucose 6-phosphate (R02187, EC 2.7.1.63). Catalysed by polyphosphate glucokinase: AX769_13485.
* alpha-D-Glucose <=> Dextrin. Dextrin + H2O <=> D-Glucose + Dextrin (R01791, EC 3.2.1.10). Catalysed by oligo-1,6-glucosidase: AX769_15935.
* CTP <=> CMP. CTP + H2O <=> CMP + Diphosphate (R00515, EC 3.6.1.-). Catalysed by nucleoside triphosphate pyrophosphatase: AX769_18250.
* CMP <=> Cytidine. CMP + H2O <=> Cytidine + Orthophosphate (R00511, EC 3.1.3.5, 3.1.3.-). Catalysed by 5'-nucleotidase: AX769_02295; pyrimidine 5'-nucleotidase: AX769_12480.
* Cytidine <=> Uridine. Cytidine + H2O <=> Uridine + Ammonia (R01878, EC 3.5.4.5). Catalysed by cytidine deaminase: AX769_18300.
* Uridine <=> Uracil. Uridine + H2O <=> Uracil + D-Ribose (R01080, EC 3.2.2.3). Catalysed by inosine/uridine nucleosidase: rihB.
* Uracil <=> Cytosine. Cytosine + H2O <=> Uracil + Ammonia (R00974, EC 3.5.4.1). Catalysed by cytosine/creatinine deaminase: AX769_19495.
* CDP <=> CMP. ATP + CMP <=> ADP + CDP (R00512, EC 2.7.4.25). Catalysed by CMP/dCMP kinase: AX769_11130.
* dCTP <=> dUTP. dCTP + H2O <=> dUTP + Ammonia (R02325, EC 3.5.4.13). Catalysed by dCTP deaminase: AX769_02580.
* dUDP <=> dUMP. ATP + dUMP <=> ADP + dUDP (R02098, EC 2.7.4.9). Catalysed by dTMP kinase: AX769_18490.
* Cadaverine <=> 5-Aminopentanal. Cadaverine + H2O + Oxygen <=> 5-Aminopentanal + Ammonia + Hydrogen peroxide (R06740, EC 1.4.3.21). Catalysed by primary-amine oxidase: tynA (AX769_11170).
* L-Serine <=> Dehydroalanine. L-Serine <=> Dehydroalanine + H2O (R00590, EC 4.3.1.17). Catalysed by L-serine dehydratase: AX769_19375.
* L-Serine <=> L-Cysteine. L-Serine + Hydrogen sulfide <=> L-Cysteine + H2O (R00891, EC 4.2.1.22). Catalysed by cystathionine beta-synthase: AX769_18670.
* L-Serine <=> 5,10-Methylenetetrahydromethanopterin. L-Serine + 5,6,7,8-Tetrahydromethanopterin <=> 5,10-Methylenetetrahydromethanopterin + Glycine + H2O (R09099, EC 2.1.2.1). Catalysed by glycine hydroxymethyltransferase: AX769_06680.
* Chitobiose <=> N-Acetyl-D-glucosamine. Chitobiose + H2O <=> 2 N-Acetyl-D-glucosamine (R00022, EC 3.2.1.52). Catalysed by hexosaminidase: AX769_06520.
* Uroporphyrinogen I <=> Coproporphyrinogen I. Uroporphyrinogen I <=> Coproporphyrinogen I + 4 CO2 (R04972, EC 4.1.1.37). Catalysed by uroporphyrinogen decarboxylase: AX769_04600.
* Protoporphyrin <=> Magnesium protoporphyrin. ATP + Protoporphyrin + Magnesium cation + H2O <=> ADP + Orthophosphate + Magnesium protoporphyrin + 2 H+ (R03877, EC 6.6.1.1). Catalysed by magnesium chelatase subunit I: AX769_01300.
* Heme <=> Heme O. Heme + H2O + trans,trans-Farnesyl diphosphate <=> Heme O + Diphosphate (R07411, EC 2.5.1.141). Catalysed by heme o synthase: AX769_12720.
* Heme O <=> Heme A. Heme O + H2O + 2 Acceptor <=> Heme A + 2 Reduced acceptor (R07412, EC 1.17.99.9). Catalysed by heme a synthase: AX769_01215, AX769_12710.
* Heme <=> Biliverdin. Heme + 6 Reduced ferredoxin + 3 Oxygen + 6 H+ <=> Biliverdin + Fe2+ + CO + 6 Oxidized ferredoxin + 3 H2O (R11579, EC 1.14.15.20). Catalysed by heme oxygenase (biliverdin-producing, ferredoxin): AX769_02750.
* Hydroxyproline <=> L-1-Pyrroline-3-hydroxy-5-carboxylate. Hydroxyproline + NAD+ <=> L-1-Pyrroline-3-hydroxy-5-carboxylate + NADH + H+ (R03291, EC 1.5.1.2). Catalysed by pyrroline-5-carboxylate reductase: AX769_19275.
* Hydroxyproline <=> L-1-Pyrroline-3-hydroxy-5-carboxylate. Hydroxyproline + NADP+ <=> L-1-Pyrroline-3-hydroxy-5-carboxylate + NADPH + H+ (R03293, EC 1.5.1.2). Catalysed by pyrroline-5-carboxylate reductase: AX769_19275.
* alpha-D-Ribose 1-phosphate <=> D-Ribose 5-phosphate (R01057, EC 5.4.2.2). Catalysed by phosphoglucomutase: AX769_01555.
* UMP <=> UTP. UTP + H2O <=> UMP + Diphosphate (R00662, EC 3.6.1.-). Catalysed by nucleoside triphosphate pyrophosphatase: AX769_18250.
* UMP <=> Uridine. UMP + H2O <=> Uridine + Orthophosphate (R00963, EC 3.1.3.5, 3.1.3.-). Catalysed by 5'-nucleotidase: AX769_02295; pyrimidine 5'-nucleotidase: AX769_12480.
* UMP <=> Uracil. UMP + Diphosphate <=> Uracil + 5-Phospho-alpha-D-ribose 1-diphosphate (R00966, EC 2.4.2.9). Catalysed by uracil phosphoribosyltransferase: AX769_19290; pyrimidine operon attenuation protein / uracil phosphoribosyltransferase: AX769_13000.
* Thiamin diphosphate <=> Thiamin monophosphate. Thiamin diphosphate + H2O <=> Thiamin monophosphate + Orthophosphate (R00615, EC 3.6.1.-). Catalysed by ribosome biogenesis GTPase / thiamine phosphate phosphatase: AX769_15175.
* Thiamin diphosphate <=> Thiamin triphosphate. Thiamin diphosphate + ADP <=> Thiamin triphosphate + AMP (R11319, EC 2.7.4.3). Catalysed by adenylate kinase: AX769_06120.
* 1-Phosphatidyl-D-myo-inositol <=> Inositol 1-phosphate. 1-Phosphatidyl-D-myo-inositol + H2O <=> Inositol 1-phosphate + 1,2-Diacyl-sn-glycerol (R03332, EC 3.1.4.3). Catalysed by phospholipase C: AX769_16060.
* Inositol 1-phosphate <=> myo-Inositol. Inositol 1-phosphate + H2O <=> myo-Inositol + Orthophosphate (R01185, EC 3.1.3.25). Catalysed by myo-inositol-1(or 4)-monophosphatase: AX769_19135.
* myo-Inositol <=> 2,4,6/3,5-Pentahydroxycyclohexanone. myo-Inositol + NAD+ <=> 2,4,6/3,5-Pentahydroxycyclohexanone + NADH + H+ (R01183, EC 1.1.1.18). Catalysed by myo-inositol 2-dehydrogenase / D-chiro-inositol 1-dehydrogenase: AX769_04415, AX769_07490.
* 2,4,6/3,5-Pentahydroxycyclohexanone <=> 3D-3,5/4-Trihydroxycyclohexane-1,2-dione. 2,4,6/3,5-Pentahydroxycyclohexanone <=> 3D-3,5/4-Trihydroxycyclohexane-1,2-dione + H2O (R02782, EC 4.2.1.44). Catalysed by inosose dehydratase: AX769_07495.
* 3D-3,5/4-Trihydroxycyclohexane-1,2-dione <=> 5-Deoxy-D-glucuronate. 3D-3,5/4-Trihydroxycyclohexane-1,2-dione + H2O <=> 5-Deoxy-D-glucuronate (R08603, EC 3.7.1.22). Catalysed by 3D-(3,5/4)-trihydroxycyclohexane-1,2-dione acylhydrolase (decyclizing): AX769_07500.
* Triacylated phosphatidyl-myo-inositol monomannoside <=> Triacylated phosphatidyl-myo-inositol dimannoside. GDP-D-mannose + Triacylated phosphatidyl-myo-inositol monomannoside <=> GDP + Triacylated phosphatidyl-myo-inositol dimannoside (R12041, EC 2.4.1.346). Catalysed by phosphatidyl-myo-inositol dimannoside synthase: AX769_12530.
* Phosphatidyl-myo-inositol monomannoside <=> Phosphatidyl-myo-inositol dimannoside. GDP-D-mannose + Phosphatidyl-myo-inositol monomannoside <=> GDP + Phosphatidyl-myo-inositol dimannoside (R12040, EC 2.4.1.346). Catalysed by phosphatidyl-myo-inositol dimannoside synthase: AX769_12530.
* Menaquinone <=> Menaquinol. Menaquinone + H+ + NADH <=> Menaquinol + NAD+ (R02964, EC 1.6.5.2). Catalysed by NAD(P)H dehydrogenase (quinone): AX769_10400, AX769_20615.
* 2-Polyprenyl-6-methoxy-1,4-benzoquinone <=> 2-Polyprenyl-3-methyl-6-methoxy-1,4-benzoquinone. 2-Polyprenyl-6-methoxy-1,4-benzoquinone + S-Adenosyl-L-methionine <=> 2-Polyprenyl-3-methyl-6-methoxy-1,4-benzoquinone + S-Adenosyl-L-homocysteine (R08774). Catalysed by demethylmenaquinone methyltransferase / 2-methoxy-6-polyprenyl-1,4-benzoquinol methylase: AX769_19165.
* Links Ubiquinol and Ubiquinone. 2 Ubiquinol + Oxygen + 4 H+ <=> 2 Ubiquinone + 2 H2O + 4 H+ (R11325, EC 7.1.1.7). Catalysed by cytochrome bd ubiquinol oxidase subunit I: AX769_14310; cytochrome bd ubiquinol oxidase subunit II: AX769_14305.
* meso-2,6-Diaminoheptanedioate <=> UDP-N-acetylmuramoyl-L-alanyl-gamma-D-glutamyl-meso-2,6-diaminopimelate. ATP + UDP-N-acetylmuramoyl-L-alanyl-D-glutamate + meso-2,6-Diaminoheptanedioate <=> ADP + Orthophosphate + UDP-N-acetylmuramoyl-L-alanyl-gamma-D-glutamyl-meso-2,6-diaminopimelate (R02788, EC 6.3.2.13). Catalysed by UDP-N-acetylmuramoyl-L-alanyl-D-glutamate--2,6-diaminopimelate ligase: AX769_11940.
* UDP-N-acetylmuramoyl-L-alanyl-gamma-D-glutamyl-meso-2,6-diaminopimelate <=> UDP-N-acetylmuramoyl-L-alanyl-D-glutamyl-6-carboxy-L-lysyl-D-alanyl-D-alanine. ATP + UDP-N-acetylmuramoyl-L-alanyl-gamma-D-glutamyl-meso-2,6-diaminopimelate + D-Alanyl-D-alanine <=> ADP + Orthophosphate + UDP-N-acetylmuramoyl-L-alanyl-D-glutamyl-6-carboxy-L-lysyl-D-alanyl-D-alanine (R04617, EC 6.3.2.10). Catalysed by UDP-N-acetylmuramoyl-tripeptide--D-alanyl-D-alanine ligase: AX769_11945.
* UDP-N-acetylmuramoyl-L-alanyl-D-glutamyl-6-carboxy-L-lysyl-D-alanyl-D-alanine <=> Undecaprenyl-diphospho-N-acetylmuramoyl-L-alanyl-D-glutamyl-meso-2,6-diaminopimeloyl-D-alanyl-D-alanine. UDP-N-acetylmuramoyl-L-alanyl-D-glutamyl-6-carboxy-L-lysyl-D-alanyl-D-alanine + di-trans,poly-cis-Undecaprenyl phosphate <=> UMP + Undecaprenyl-diphospho-N-acetylmuramoyl-L-alanyl-D-glutamyl-meso-2,6-diaminopimeloyl-D-alanyl-D-alanine (R05630, EC 2.7.8.13). Catalysed by phospho-N-acetylmuramoyl-pentapeptide-transferase: AX769_11950.
* Undecaprenyl-diphospho-N-acetylmuramoyl-L-alanyl-D-glutamyl-meso-2,6-diaminopimeloyl-D-alanyl-D-alanine <=> Undecaprenyl-diphospho-N-acetylmuramoyl-(N-acetylglucosamine)-L-alanyl-D-glutamyl-meso-2,6-diaminopimeloyl-D-alanyl-D-alanine. Undecaprenyl-diphospho-N-acetylmuramoyl-L-alanyl-D-glutamyl-meso-2,6-diaminopimeloyl-D-alanyl-D-alanine + UDP-N-acetyl-alpha-D-glucosamine <=> Undecaprenyl-diphospho-N-acetylmuramoyl-(N-acetylglucosamine)-L-alanyl-D-glutamyl-meso-2,6-diaminopimeloyl-D-alanyl-D-alanine + UDP (R05032, EC 2.4.1.227). Catalysed by UDP-N-acetylglucosamine--N-acetylmuramyl-(pentapeptide) pyrophosphoryl-undecaprenol N-acetylglucosamine transferase: AX769_11965.
* Sucrose <=> D-Glucose + D-Fructose. Sucrose + H2O <=> D-Fructose + D-Glucose (R00801, EC 3.2.1.10, 3.2.1.20). Catalysed by oligo-1,6-glucosidase: AX769_15935; alpha-glucosidase: AX769_04975, AX769_17825, AX769_19125.
* alpha,alpha-Trehalose <=> D-Glucose. alpha,alpha-Trehalose + H2O <=> 2 D-Glucose (R00010, EC 3.2.1.28). Catalysed by alpha,alpha-trehalase: AX769_22365.
* alpha,alpha-Trehalose <=> D-Glucose. alpha,alpha-Trehalose + Orthophosphate <=> D-Glucose + beta-D-Glucose 1-phosphate (R02727, EC 2.4.1.64). Catalysed by alpha,alpha-trehalose phosphorylase: AX769_20685, AX769_21360.
* UDP-glucose <=> alpha,alpha'-Trehalose 6-phosphate. UDP-glucose + alpha-D-Glucose 6-phosphate <=> UDP + alpha,alpha'-Trehalose 6-phosphate (R02737, EC 2.4.1.15). Catalysed by trehalose 6-phosphate synthase: AX769_15715.
* alpha,alpha'-Trehalose 6-phosphate <=> alpha,alpha-Trehalose. alpha,alpha'-Trehalose 6-phosphate + H2O <=> alpha,alpha-Trehalose + Orthophosphate (R02778, EC 3.1.3.12). Catalysed by trehalose 6-phosphate phosphatase: AX769_15710.
* Cellobiose <=> D-Glucose. Cellobiose + H2O <=> 2 D-Glucose (R00306, EC 3.2.1.21). Catalysed by beta-glucosidase: AX769_03985; beta-glucosidase: AX769_15905, AX769_17040.
* Cellulose <=> Cellodextrin. Cellulose + H2O <=> Cellulose + Cellodextrin (R11307, EC 3.2.1.4). Catalysed by endoglucanase: AX769_02720, AX769_03005, AX769_10735.
* Cellodextrin <=> Cellobiose. Cellodextrin + (n-2) H2O <=> (n-2) D-Glucose + Cellobiose (R02887, EC 3.2.1.21). Catalysed by beta-glucosidase: AX769_03985; beta-glucosidase: AX769_15905, AX769_17040.
* Cellodextrin <=> Cellobiose (R11308, EC 3.2.1.4). Catalysed by endoglucanase: AX769_02720, AX769_03005, AX769_10735.
* beta-D-Glucoside <=> D-Glucose. beta-D-Glucoside + H2O <=> D-Glucose + ROH (R03527, EC 3.2.1.21). Catalysed by beta-glucosidase: AX769_03985; beta-glucosidase: AX769_15905, AX769_17040.
* D-Glucuronolactone <=> D-Glucarate. D-Glucuronolactone + NAD+ + 2 H2O <=> D-Glucarate + NADH + H+ (R02957, EC 1.2.1.3). Catalysed by aldehyde dehydrogenase (NAD+): AX769_00265.
* L-Xylulose <=> L-Xylulose 1-phosphate. ATP + L-Xylulose <=> ADP + L-Xylulose 1-phosphate (R01902, EC 2.7.1.5). Catalysed by rhamnulokinase: AX769_00025, AX769_22310.
* L-Arabinose <=> L-Ribulose (R01761, EC 5.3.1.4). Catalysed by L-arabinose isomerase: AX769_16675, AX769_19800.
* O-Succinyl-L-homoserine <=> 2-Oxobutanoate. O-Succinyl-L-homoserine + H2O <=> 2-Oxobutanoate + Succinate + Ammonia (R00999, EC 2.5.1.48). Catalysed by cystathionine gamma-synthase: AX769_18665.
* O-Succinyl-L-homoserine <=> L-Homocysteine. O-Succinyl-L-homoserine + Hydrogen sulfide <=> L-Homocysteine + Succinate (R01288, EC 2.5.1.48). Catalysed by cystathionine gamma-synthase: AX769_18665.
* Indole-3-acetaldehyde <=> Indole-3-acetate. Indole-3-acetaldehyde + NAD+ + H2O <=> Indole-3-acetate + NADH + H+ (R02678, EC 1.2.1.3). Catalysed by aldehyde dehydrogenase (NAD+): AX769_00265.
* (Indol-3-yl)acetamide <=> Indole-3-acetate. (Indol-3-yl)acetamide + H2O <=> Indole-3-acetate + Ammonia (R03096, EC 3.5.1.4). Catalysed by amidase: AX769_03180, AX769_14910.
* 3-Oxoadipyl-CoA <=> 3-Oxoadipate. Succinyl-CoA + 3-Oxoadipate <=> Succinate + 3-Oxoadipyl-CoA (R02990, EC 2.8.3.6). Catalysed by 3-oxoadipate CoA-transferase, alpha subunit: AX769_00680; 3-oxoadipate CoA-transferase, beta subunit: AX769_00685.
* 3-Oxoadipate <=> 2-Maleylacetate. 3-Oxoadipate + NAD+ <=> 2-Maleylacetate + NADH + H+ (R02988, EC 1.3.1.32). Catalysed by maleylacetate reductase: AX769_00710.
* 3-Oxoadipate <=> 2-Maleylacetate. 3-Oxoadipate + NADP+ <=> 2-Maleylacetate + NADPH + H+ (R02989, EC 1.3.1.32). Catalysed by maleylacetate reductase: AX769_00710.
* L-Formylkynurenine <=> Formylanthranilate. L-Formylkynurenine + H2O <=> Formylanthranilate + L-Alanine (R03936, EC 3.7.1.3). Catalysed by kynureninase: AX769_07975.
* Anthranilate <=> L-Kynurenine. L-Kynurenine + H2O <=> Anthranilate + L-Alanine (R00987, EC 3.7.1.3). Catalysed by kynureninase: AX769_07975.
* Nicotinate D-ribonucleotide <=> Nicotinate. Nicotinate D-ribonucleotide + Diphosphate + ADP + Orthophosphate <=> Nicotinate + 5-Phospho-alpha-D-ribose 1-diphosphate + ATP + H2O + H+ (R01724, EC 6.3.4.21). Catalysed by nicotinate phosphoribosyltransferase: AX769_09385.
* Nicotinate <=> Nicotinamide. Nicotinamide + H2O <=> Nicotinate + Ammonia (R01268, EC 3.5.1.19). Catalysed by nicotinamidase/pyrazinamidase: AX769_18440.
* Nicotinate D-ribonucleotide <=> Deamino-NAD+. Deamino-NAD+ + H2O <=> AMP + Nicotinate D-ribonucleotide (R03004, EC 3.6.1.22). Catalysed by NAD+ diphosphatase: AX769_09200.
* Nicotinate D-ribonucleotide <=> Nicotinate D-ribonucleoside. Nicotinate D-ribonucleotide + H2O <=> Nicotinate D-ribonucleoside + Orthophosphate (R03346, EC 3.1.3.5). Catalysed by 5'-nucleotidase: AX769_02295.
* Nicotinate D-ribonucleoside <=> Nicotinate. Nicotinate D-ribonucleoside + Orthophosphate <=> Nicotinate + alpha-D-Ribose 1-phosphate + H+ (R02295, EC 2.4.2.1). Catalysed by purine-nucleoside phosphorylase: AX769_18270.
* NAD+ <=> NADP+. ATP + NAD+ <=> ADP + NADP+ (R00104, EC 2.7.1.23). Catalysed by NAD+ kinase: AX769_04890, AX769_11055.
* NAD+ <=> NADP+. NADPH + NAD+ + H+ <=> NADP+ + NADH + H+ (R13176, EC 7.1.1.1). Catalysed by proton-translocating NAD(P)+ transhydrogenase subunit alpha: AX769_13675, AX769_13680, AX769_21435; proton-translocating NAD(P)+ transhydrogenase subunit beta: AX769_13670, AX769_21440.
* dGDP <=> dGTP. dGTP + Pyruvate <=> dGDP + Phosphoenolpyruvate (R01858, EC 2.7.1.40). Catalysed by pyruvate kinase: AX769_12865.
* dGDP <=> dGMP. ATP + dGMP <=> ADP + dGDP (R02090, EC 2.7.4.8). Catalysed by guanylate kinase: AX769_12965.
* dCDP <=> dCMP. ATP + dCMP <=> ADP + dCDP (R01665, EC 2.7.4.25). Catalysed by CMP/dCMP kinase: AX769_11130.
* Links Enzyme N6-(lipoyl)lysine + 4-Methyl-2-oxopentanoate and [Dihydrolipoyllysine-residue (2-methylpropanoyl)transferase] S-(3-methylbutanoyl)dihydrolipoyllysine. 4-Methyl-2-oxopentanoate + Enzyme N6-(lipoyl)lysine <=> [Dihydrolipoyllysine-residue (2-methylpropanoyl)transferase] S-(3-methylbutanoyl)dihydrolipoyllysine + CO2 (R01702, EC 1.2.4.4). Catalysed by 2-oxoisovalerate dehydrogenase E1 component subunit alpha: AX769_02930.
* 1,4-beta-D-Mannan <=> D-Mannose. 1,4-beta-D-Mannan + (n-1) H2O <=> n D-Mannose (R01332, EC 3.2.1.78). Catalysed by mannan endo-1,4-beta-mannosidase: AX769_13455.
* L-Alanine <=> Pyruvate. L-Alanine + NAD+ + H2O <=> Pyruvate + Ammonia + NADH + H+ (R00396, EC 1.4.1.1). Catalysed by alanine dehydrogenase: AX769_16300.
* L-Alanine <=> D-Alanine (R00401, EC 5.1.1.1). Catalysed by alanine racemase: AX769_06220, AX769_06225.
* 2,3-Dihydroxytoluene <=> 2-Hydroxy-6-keto-2,4-heptadienoate. 2,3-Dihydroxytoluene + Oxygen <=> 2-Hydroxy-6-keto-2,4-heptadienoate (R04089, EC 1.13.11.2). Catalysed by catechol 2,3-dioxygenase: AX769_20575.
* Formate <=> Oxalate. Oxalate <=> Formate + CO2 (R00522, EC 4.1.1.2). Catalysed by oxalate decarboxylase: AX769_03835.
* Oxalate <=> Oxalyl-CoA. ATP + Oxalate + CoA <=> AMP + Diphosphate + Oxalyl-CoA (R01558, EC 6.2.1.8). Catalysed by oxalate---CoA ligase: AX769_10775.
* L-Citrulline <=> L-Arginine. L-Arginine + H2O <=> L-Citrulline + Ammonia (R00552, EC 3.5.3.6). Catalysed by arginine deiminase: AX769_13620.
* 4-Guanidinobutanamide <=> 4-Guanidinobutanoate. 4-Guanidinobutanamide + H2O <=> 4-Guanidinobutanoate + Ammonia (R03180, EC 3.5.1.4). Catalysed by amidase: AX769_03180, AX769_14910.
* Indole <=> L-Tryptophan. L-Serine + Indole <=> L-Tryptophan + H2O (R00674, EC 4.2.1.20). Catalysed by tryptophan synthase alpha chain: AX769_12885; tryptophan synthase beta chain: AX769_12890.
* Pyridoxal phosphate <=> Pyridoxamine phosphate. Pyridoxamine phosphate + H2O + Oxygen <=> Pyridoxal phosphate + Ammonia + Hydrogen peroxide (R00277, EC 1.4.3.5). Catalysed by pyridoxamine 5'-phosphate oxidase: AX769_03145, AX769_14760.
* D-Gluconic acid <=> D-Glucono-1,5-lactone. D-Glucono-1,5-lactone + H2O <=> D-Gluconic acid (R01519, EC 3.1.1.17). Catalysed by gluconolactonase: AX769_20225.
* D-Glucono-1,5-lactone <=> beta-D-Glucose. beta-D-Glucose + NAD+ <=> D-Glucono-1,5-lactone + NADH + H+ (R01520, EC 1.1.1.47). Catalysed by glucose 1-dehydrogenase: AX769_13015, AX769_21270.
* D-Glucono-1,5-lactone <=> beta-D-Glucose. beta-D-Glucose + NADP+ <=> D-Glucono-1,5-lactone + NADPH + H+ (R01521, EC 1.1.1.47). Catalysed by glucose 1-dehydrogenase: AX769_13015, AX769_21270.
* D-Gluconic acid <=> 6-Phospho-D-gluconate. ATP + D-Gluconic acid <=> ADP + 6-Phospho-D-gluconate (R01737, EC 2.7.1.12). Catalysed by gluconokinase: AX769_05330.
* O-Phospho-L-serine <=> L-Cysteine. O-Phospho-L-serine + Hydrogen sulfide <=> L-Cysteine + Orthophosphate (R07274, EC 2.5.1.47). Catalysed by cysteine synthase: AX769_16200.
* Thymine <=> Thymidine. Thymidine + Orthophosphate <=> Thymine + 2-Deoxy-D-ribose 1-phosphate (R01570, EC 2.4.2.4). Catalysed by thymidine phosphorylase: AX769_18295.
* Thymidine <=> dTMP. ATP + Thymidine <=> ADP + dTMP (R01567, EC 2.7.1.21). Catalysed by thymidine kinase: AX769_18560.
* dTTP <=> dTMP. dTTP + H2O <=> dTMP + Diphosphate (R11323, EC 3.6.1.-). Catalysed by nucleoside triphosphate pyrophosphatase: AX769_18250.
* Thymidine <=> dTMP. dTMP + H2O <=> Thymidine + Orthophosphate (R01569, EC 3.1.3.5, 3.1.3.-). Catalysed by 5'-nucleotidase: AX769_02295; pyrimidine 5'-nucleotidase: AX769_12480.
* 3-Oxopimeloyl-CoA <=> Glutaryl-CoA. 3-Oxopimeloyl-CoA + CoA <=> Glutaryl-CoA + Acetyl-CoA (R05586, EC 2.3.1.16). Catalysed by acetyl-CoA acyltransferase: AX769_18990.
* Biotin <=> Biotinyl-5'-AMP. ATP + Biotin <=> Diphosphate + Biotinyl-5'-AMP (R01074, EC 6.3.4.15). Catalysed by BirA family transcriptional regulator, biotin operon repressor / biotin---[acetyl-CoA-carboxylase] ligase: AX769_18210.
* Biotinyl-5'-AMP <=> Holo-[carboxylase]. Biotinyl-5'-AMP + Apo-[carboxylase] <=> AMP + Holo-[carboxylase] (R05145, EC 6.3.4.15). Catalysed by BirA family transcriptional regulator, biotin operon repressor / biotin---[acetyl-CoA-carboxylase] ligase: AX769_18210.
* (S)-Allantoin <=> (R)(-)-Allantoin (R03925, EC 5.1.99.3). Catalysed by allantoin racemase: AX769_01430.
* Allantoate <=> (S)-Ureidoglycine. Allantoate + H2O <=> (S)-Ureidoglycine + Ammonia + CO2 (R02423, EC 3.5.3.9). Catalysed by allantoate deiminase: AX769_03170.
* Urea <=> HCO3-. Urea + 2 H2O <=> HCO3- + 2 Ammonia (R13420, EC 3.5.1.5). Catalysed by urease subunit beta: AX769_21625; urease subunit gamma: AX769_21630.
* HCO3- <=> CO2. HCO3- + H+ <=> CO2 + H2O (R10092, EC 4.2.1.1). Catalysed by carbonic anhydrase: AX769_08795, AX769_13885, AX769_16195.
* ADP-glucose <=> alpha-Maltose 1-phosphate. ADP-glucose + D-Glucose 1-phosphate <=> ADP + alpha-Maltose 1-phosphate (R11530, EC 2.4.1.342). Catalysed by alpha-maltose-1-phosphate synthase: AX769_12635.
* alpha-Maltose 1-phosphate <=> Amylose. alpha-Maltose 1-phosphate + Amylose(n) <=> Orthophosphate + Amylose(n+2) (R09994, EC 2.4.99.16). Catalysed by starch synthase (maltosyl-transferring): AX769_15250.
* Starch <=> Dextrin. Starch <=> Dextrin + Maltose (R02112, EC 3.2.1.1). Catalysed by maltose alpha-D-glucosyltransferase / alpha-amylase: AX769_12605.
* Maltodextrin <=> Maltose. Maltodextrin + H2O <=> Maltose (R11262, EC 3.2.1.1). Catalysed by maltose alpha-D-glucosyltransferase / alpha-amylase: AX769_12605.
* Maltose <=> D-Glucose. Maltose + H2O <=> 2 D-Glucose (R00028, EC 3.2.1.20). Catalysed by alpha-glucosidase: AX769_04975, AX769_17825, AX769_19125.
* Maltose <=> alpha,alpha-Trehalose (R01557, EC 5.4.99.16). Catalysed by maltose alpha-D-glucosyltransferase / alpha-amylase: AX769_12605.
* Maltose <=> alpha-Maltose 1-phosphate. ATP + Maltose <=> ADP + alpha-Maltose 1-phosphate (R09945, EC 2.7.1.175). Catalysed by maltokinase: AX769_10535.
* S-Adenosyl-L-homocysteine <=> S-Inosyl-L-homocysteine. S-Adenosyl-L-homocysteine + H2O <=> S-Inosyl-L-homocysteine + Ammonia (R00193, EC 3.5.4.28). Catalysed by 5-methylthioadenosine/S-adenosylhomocysteine deaminase: AX769_07610.
* Naringenin 7-O-beta-D-glucoside <=> Naringin. Naringin + H2O <=> Naringenin 7-O-beta-D-glucoside + beta-L-Rhamnose (R13064, EC 3.2.1.40). Catalysed by alpha-L-rhamnosidase: AX769_22335, AX769_22355.
* Naringenin <=> Naringenin 7-O-beta-D-glucoside. Naringenin 7-O-beta-D-glucoside + H2O <=> Naringenin + beta-D-Glucose (R13081, EC 3.2.1.21). Catalysed by beta-glucosidase: AX769_03985; beta-glucosidase: AX769_15905, AX769_17040.
* Tyramine <=> 4-Hydroxyphenylacetaldehyde. Tyramine + H2O + Oxygen <=> 4-Hydroxyphenylacetaldehyde + Ammonia + Hydrogen peroxide (R02382, EC 1.4.3.21). Catalysed by primary-amine oxidase: tynA.
* 1,3-Diaminopropane <=> 3-Aminopropanal. 1,3-Diaminopropane + Oxygen + H2O <=> 3-Aminopropanal + Ammonia + Hydrogen peroxide (R03139, EC 1.4.3.21). Catalysed by primary-amine oxidase: tynA.
* (S)-4-Hydroxymandelonitrile <=> Dhurrin. Dhurrin + H2O <=> (S)-4-Hydroxymandelonitrile + beta-D-Glucose (R10035, EC 3.2.1.21). Catalysed by beta-glucosidase: AX769_03985; beta-glucosidase: AX769_15905, AX769_17040.
* Reduced FMN <=> FMN. Reduced FMN + NADP+ <=> FMN + NADPH + H+ (R05706, EC 1.5.1.38). Catalysed by FMN reductase: AX769_13775.
* D-Galacturonate <=> D-Galactaro-1,5-lactone. D-Galacturonate + NAD+ <=> D-Galactaro-1,5-lactone + NADH + H+ (R10841, EC 1.1.1.203). Catalysed by uronate dehydrogenase: AX769_09515.
* Dopamine <=> 3,4-Dihydroxyphenylacetaldehyde. Dopamine + H2O + Oxygen <=> 3,4-Dihydroxyphenylacetaldehyde + Ammonia + Hydrogen peroxide (R04300, EC 1.4.3.21). Catalysed by primary-amine oxidase: tynA.
* Propanoate <=> Propanoyl-CoA. ATP + Propanoate + CoA <=> AMP + Diphosphate + Propanoyl-CoA (R00925, EC 6.2.1.1). Catalysed by acetyl-CoA synthetase: AX769_18525.
* Propanoate <=> Propanoyl phosphate. ATP + Propanoate <=> ADP + Propanoyl phosphate (R01353, EC 2.7.2.1). Catalysed by acetate kinase: AX769_18620.
* D-Tagatose 6-phosphate <=> D-Tagatose 1,6-bisphosphate. D-Tagatose 6-phosphate + ATP <=> D-Tagatose 1,6-bisphosphate + ADP (R03236, EC 2.7.1.11). Catalysed by ATP-dependent phosphofructokinase / diphosphate-dependent phosphofructokinase: AX769_04690.
* myo-Inositol 4-phosphate <=> myo-Inositol. myo-Inositol 4-phosphate + H2O <=> myo-Inositol + Orthophosphate (R01186, EC 3.1.3.25). Catalysed by myo-inositol-1(or 4)-monophosphatase: AX769_19135.
* Glycerone <=> Glycerone phosphate. Phosphoenolpyruvate + Glycerone <=> Pyruvate + Glycerone phosphate (R01012, EC 2.7.1.121). Catalysed by phosphoenolpyruvate---glycerone phosphotransferase subunit DhaK: AX769_12100, AX769_12510; phosphoenolpyruvate---glycerone phosphotransferase subunit DhaL: AX769_12105, AX769_12505; phosphoenolpyruvate---glycerone phosphotransferase subunit DhaM: AX769_12110.
* Glycerone <=> Glycerol. Glycerol + NAD+ <=> Glycerone + NADH + H+ (R01034, EC 1.1.1.6). Catalysed by glycerol dehydrogenase: AX769_11810.
* Agmatine <=> N-Carbamoylputrescine. Agmatine + H2O <=> N-Carbamoylputrescine + Ammonia (R01416, EC 3.5.3.12). Catalysed by agmatine deiminase: AX769_20560.
* Putrescine <=> 4-Aminobutyraldehyde. Putrescine + Oxygen + H2O <=> 4-Aminobutyraldehyde + Ammonia + Hydrogen peroxide (R01151, EC 1.4.3.10). Catalysed by putrescine oxidase: AX769_20540.
* 4-Aminobutyraldehyde <=> 4-Aminobutanoate. 4-Aminobutyraldehyde + NADP+ + H2O <=> 4-Aminobutanoate + NADPH + H+ (R01986, EC 1.2.1.3). Catalysed by aldehyde dehydrogenase (NAD+): AX769_00265.
* 4-Aminobutyraldehyde <=> 4-Aminobutanoate. 4-Aminobutyraldehyde + NAD+ + H2O <=> 4-Aminobutanoate + NADH + H+ (R02549, EC 1.2.1.3). Catalysed by aldehyde dehydrogenase (NAD+): AX769_00265.
* N-Methylputrescine <=> 1-Methylpyrrolinium. N-Methylputrescine + Oxygen + H+ <=> 1-Methylpyrrolinium + Hydrogen peroxide + Ammonia (R04027, EC 1.4.3.21). Catalysed by primary-amine oxidase: tynA.
* Putrescine <=> N-Acetylputrescine. Acetyl-CoA + Putrescine <=> CoA + N-Acetylputrescine (R01154, EC 2.3.1.57). Catalysed by diamine N-acetyltransferase: AX769_06425.
* 3,4-Dihydroxymandelaldehyde <=> 3,4-Dihydroxyphenylethyleneglycol. 3,4-Dihydroxyphenylethyleneglycol + NAD+ <=> 3,4-Dihydroxymandelaldehyde + NADH + H+ (R04880, EC 1.1.1.1). Catalysed by alcohol dehydrogenase, propanol-preferring: AX769_00595, AX769_13685, AX769_20675, AX769_21400, AX769_21430.
* Creatinine <=> Creatine. Creatinine + H2O <=> Creatine (R01884, EC 3.5.2.10). Catalysed by creatinine amidohydrolase: AX769_03140, AX769_17705.
* Creatinine <=> N-Methylhydantoin. Creatinine + H2O <=> N-Methylhydantoin + Ammonia (R02922, EC 3.5.4.21). Catalysed by cytosine/creatinine deaminase: AX769_19495.
* N-Methylhydantoin <=> N-Carbamoylsarcosine. ATP + N-Methylhydantoin + 2 H2O <=> ADP + Orthophosphate + N-Carbamoylsarcosine (R03187, EC 3.5.2.14). Catalysed by N-methylhydantoinase A: AX769_22095; N-methylhydantoinase B: AX769_22075.
* L-Glutamate 5-semialdehyde <=> L-Glutamate. L-Glutamate 5-semialdehyde + NAD+ + H2O <=> L-Glutamate + NADH + H+ (R00245, EC 1.2.1.88). Catalysed by RHH-type transcriptional regulator, proline utilization regulon repressor / proline dehydrogenase / delta 1-pyrroline-5-carboxylate dehydrogenase: AX769_04735, AX769_06955.
* D-Galactose <=> D-Tagatose (R13545, EC 5.3.1.4). Catalysed by L-arabinose isomerase: AX769_16675, AX769_19800.
* Arabinan <=> L-Arabinose. Arabinan + H2O <=> Arabinan + L-Arabinose (R01762, EC 3.2.1.55). Catalysed by alpha-L-arabinofuranosidase: AX769_07985, AX769_19925; non-reducing end alpha-L-arabinofuranosidase: AX769_16640.
* Lactose <=> alpha-D-Glucose + D-Galactose. Lactose + H2O <=> alpha-D-Glucose + D-Galactose (R01678, EC 3.2.1.23). Catalysed by beta-galactosidase: AX769_00230, AX769_20780.
* Raffinose <=> Sucrose. Raffinose + H2O <=> D-Galactose + Sucrose (R01103, EC 3.2.1.22). Catalysed by alpha-galactosidase: AX769_03930, AX769_03945, AX769_11700.
